One subsystem of AGORA2 Helicobacter pylori NQ1707, a genome-scale metabolic model of Helicobacter pylori NQ1707, version 2.01: 11 reactions and 6 genes.
Reactions are grouped by the subsystem they have in other AGORA2 strains.

1. adenylsuccinate lyase, EC 4.3.2.2
   N6-(1,2-Dicarboxyethyl)-AMP <=> AMP + Fumarate  (cytoplasm)
   Genes: WP_000893803.1 or HPNQ1707_RS00085 or WP_000893803.1 or HPNQ1707_RS00085

2. adenylosuccinate lyase, EC 4.3.2.2
   (S)-2-[5-Amino-1-(5-phospho-D-ribosyl)imidazole-4-carboxamido]succinate <=> 5-Amino-1-(5-Phospho-D-ribosyl)imidazole-4-carboxamide + Fumarate  (cytoplasm)
   Genes: WP_000893803.1 or HPNQ1707_RS00085 or WP_000893803.1 or HPNQ1707_RS00085

3. Phosphoribosylaminoimidazolecarboxamide Formyltransferase, EC 2.1.2.3
   10-Formyltetrahydrofolate + 5-Amino-1-(5-Phospho-D-ribosyl)imidazole-4-carboxamide <=> 5-Formamido-1-(5-phospho-D-ribosyl)imidazole-4-carboxamide + 5,6,7,8-Tetrahydrofolate  (cytoplasm)

4. IMP Cyclohydrolase, EC 2.1.2.3, 3.5.4.10
   H2O + IMP <=> 5-Formamido-1-(5-phospho-D-ribosyl)imidazole-4-carboxamide  (cytoplasm)

5. Glutamine Phosphoribosyldiphosphate Amidotransferase, EC 2.4.2.14
   L-glutamine + H2O + 5-Phospho-alpha-D-ribose 1-diphosphate => L-glutamate + Diphosphate + 5-Phospho-beta-D-ribosylamine  (cytoplasm)
   Genes: WP_000651789.1 or HPNQ1707_RS05485

6. phosphoribosylglycinamide synthetase, EC 6.3.4.13
   ATP + Glycine + 5-Phospho-beta-D-ribosylamine => ADP + N1-(5-Phospho-D-ribosyl)glycinamide + H+ + phosphate  (cytoplasm)
   Genes: HPNQ1707_RS06920 or WP_000654408.1

7. phosphoribosylglycinamide formyltransferase, irreversible, EC 2.1.2.2
   10-Formyltetrahydrofolate + N1-(5-Phospho-D-ribosyl)glycinamide => N2-Formyl-N1-(5-phospho-D-ribosyl)glycinamide + H+ + 5,6,7,8-Tetrahydrofolate  (cytoplasm)

8. Phosphoribosylformylglycinamidine Synthase, EC 6.3.5.3
   ATP + N2-Formyl-N1-(5-phospho-D-ribosyl)glycinamide + L-glutamine + H2O => ADP + 2-(Formamido)-N1-(5-phospho-D-ribosyl)acetamidine + L-glutamate + H+ + phosphate  (cytoplasm)

9. phosphoribosylaminoimidazole synthase, EC 6.3.3.1
   ATP + 2-(Formamido)-N1-(5-phospho-D-ribosyl)acetamidine => ADP + 5-amino-1-(5-phospho-D-ribosyl)imidazole + 2 H+ + phosphate  (cytoplasm)

10. Phosphoribosylaminoimidazole carboxylase, EC 4.1.1.21
   5-amino-1-(5-phospho-D-ribosyl)imidazole + ATP + Bicarbonate => 5-amino-1-(5-phospho-D-ribosyl)imidazole-4-carboxylate + ADP + H+ + phosphate  (cytoplasm)

11. phosphoribosylaminoimidazolesuccinocarboxamide synthase, EC 6.3.2.6
   5-amino-1-(5-phospho-D-ribosyl)imidazole-4-carboxylate + L-aspartate + ATP => (S)-2-[5-Amino-1-(5-phospho-D-ribosyl)imidazole-4-carboxamido]succinate + ADP + H+ + phosphate  (cytoplasm)

Subsystem: Purine synthesis